Thiamine metabolism in Escherichia coli DEC12B
Subsystem of AGORA2 Escherichia coli DEC12B, a genome-scale metabolic model of Escherichia coli DEC12B, version 2.01. It holds 15 reactions and 21 genes.

reaction | equation | compartment | EC | gene rule | PMID
AHMMPS: 4-amino-5-hydroxymethyl-2-methylpyrimidine synthetase | 5-amino-1-(5-phospho-D-ribosyl)imidazole + H2O → 4-Amino-5-hydroxymethyl-2-methylpyrimidine + glycolaldehyde + 0.5 O2 + phosphate | cytosol | - | BD23_RS02150 | -
HMPK1: hydroxymethylpyrimidine kinase (ATP) | 4-Amino-5-hydroxymethyl-2-methylpyrimidine + ATP → 4-Amino-2-methyl-5-phosphomethylpyrimidine + ADP + H+ | cytosol | 2.7.1.49 | BD23_RS12535 | -
PMPK: phosphomethylpyrimidine kinase | 4-Amino-2-methyl-5-phosphomethylpyrimidine + ATP → 2-Methyl-4-amino-5-hydroxymethylpyrimidine diphosphate + ADP | cytosol | 2.7.4.7 | 868192.3.2942_18.peg | -
TMPPP: thiamine-phosphate diphosphorylase | 2-Methyl-4-amino-5-hydroxymethylpyrimidine diphosphate + 4-Methyl-5-(2-phosphoethyl)-thiazole + H+ → Diphosphate + Thiamin monophosphate | cytosol | 2.5.1.3 | BD23_RS02155 | -
THMP: Thiamin Phosphatase | H2O + Thiamin monophosphate → phosphate + Thiamin | cytosol | 3.1.3.1, 3.1.3.100, 3.1.3.2 | - | -
TMK: thiamine kinase | ATP + Thiamin → ADP + H+ + Thiamin monophosphate | cytosol | 2.7.1.89 | WP_001116548.1 or BD23_RS0126495 | -
TMPK: thiamine-phosphate kinase | ATP + Thiamin monophosphate → ADP + Thiamine diphosphate | cytosol | 2.7.4.16 | BD23_RS22780 or WP_000742089.1 | -
TMPPP_1: Thiamine-phosphate diphosphorylase | 2-Methyl-4-amino-5-hydroxymethylpyrimidine diphosphate + 4-Methyl-5-[2-(phosphonooxy)ethyl]-1,3-thiazole-2-carboxylate + 2 H+ ⇌ CO2 + Diphosphate + Thiamin monophosphate | cytosol | - | 868192.3.5186_5.peg | -
TMN: thiaminase | H2O + Thiamin → 4-Amino-5-hydroxymethyl-2-methylpyrimidine + 4-Methyl-5-(2-hydroxyethyl)-thiazole + H+ | cytosol | 3.5.99.2 | WP_000766900.1 or WP_001237072.1 or BD23_RS21300 | -
HETZK: hydroxyethylthiazole kinase | 4-Methyl-5-(2-hydroxyethyl)-thiazole + ATP → 4-Methyl-5-(2-phosphoethyl)-thiazole + ADP + H+ | cytosol | 2.7.1.50 | WP_001195605.1 or BD23_RS12530 | -
AMPMS2: 4-amino-2-methyl-5-phosphomethylpyrimidine synthetase | 5-amino-1-(5-phospho-D-ribosyl)imidazole + H2O + NAD+ → 4-Amino-2-methyl-5-phosphomethylpyrimidine + 2 Formate + 3 H+ + NADH | cytosol | - | - | -
AMPMS3: 4-amino-2-methyl-5-phosphomethylpyrimidine synthetase | 5-amino-1-(5-phospho-D-ribosyl)imidazole + S-Adenosyl-L-methionine → 4-Amino-2-methyl-5-phosphomethylpyrimidine + carbon monoxide + 5-Deoxyadenosine + Formate + 2 H+ + L-methionine | cytosol | - | 868192.3.5187_16.peg | -
THII: tRNA uracil 4-sulfurtransferase | Adenylyl-[ThiS protein] + S-sulfanylcysteine-[IscS protein] + NADPH ⇌ AMP + HS-[IscS protein] + NADP+ + Thiocarboxy-[ThiS protein] | cytosol | - | 868192.3.628_21.peg | -
DXYTST: Thiazole synthase | 1-deoxy-D-xylulose 5-phosphate + Iminoglycine + Thiocarboxy-[ThiS protein] ⇌ 2-[(2R,5Z)-2-Carboxy-4-methylthiazol-5(2H)-ylidene]ethyl phosphate + 2 H2O + H+ + [ThiS protein] | cytosol | - | 868192.3.5183.peg | -
THZPSN: thiazole phosphate synthesis | ATP + L-cysteine + 1-deoxy-D-xylulose 5-phosphate + L-tyrosine → 4-Hydroxy-benzyl alcohol + 4-Methyl-5-(2-phosphoethyl)-thiazole + L-alanine + AMP + CO2 + H2O + H+ + Diphosphate | cytosol | - | unknown gene and BD23_RS02160 and unknown genes and BD23_RS02170 and (BD23_RS02165 or WP_001166230.1) | -